Cardiolipin Biosynthesis CL(16:0/21:0/21:0/i-21:0) (SMP0207750)

Organism: Homo sapiens
Category: Metabolic

Summary:
Cardiolipin (CL) is an important component of the inner mitochondrial membrane where it constitutes about 20% of the total lipid composition. It is essential for the optimal function of numerous enzymes that are involved in mitochondrial energy metabolism (Wikipedia). Cardiolipin biosynthesis occurs mainly in the mitochondria, but there also exists an alternative synthesis route for CDP-diacylglycerol that takes place in the endoplasmic reticulum. This second route may supplement this pathway. All membrane-localized enzymes are coloured dark green in the image. First, dihydroxyacetone phosphate (or glycerone phosphate) from glycolysis is used by the cytosolic enzyme glycerol-3-phosphate dehydrogenase [NAD(+)] to synthesize sn-glycerol 3-phosphate. Second, the mitochondrial outer membrane enzyme glycerol-3-phosphate acyltransferase esterifies an acyl-group to the sn-1 position of sn-glycerol 3-phosphate to form 1-acyl-sn-glycerol 3-phosphate (lysophosphatidic acid or LPA). Third, the enzyme 1-acyl-sn-glycerol-3-phosphate acyltransferase converts LPA into phosphatidic acid (PA or 1,2-diacyl-sn-glycerol 3-phosphate) by esterifying an acyl-group to the sn-2 position of the glycerol backbone. PA is then transferred to the inner mitochondrial membrane to continue cardiolipin synthesis. Fourth, magnesium-dependent phosphatidate cytidylyltransferase catalyzes the conversion of PA into CDP-diacylglycerol. Fifth, CDP-diacylglycerol--glycerol-3-phosphate 3-phosphatidyltransferase synthesizes phosphatidylglycerophosphate (PGP). Sixth, phosphatidylglycerophosphatase and protein-tyrosine phosphatase dephosphorylates PGP to form phosphatidylglycerol (PG). Last, cardiolipin synthase catalyzes the synthesis of cardiolipin by transferring a phosphatidyl group from a second CDP-diacylglycerol to PG. It requires a divalent metal cation cofactor.

References:
PMID 16678169, PMID 21173190, PMID 22409430, PMID 16460752, PMID 24549054, PMID 7772607, PMID 14702039, PMID 17974005